One subsystem of Path2Models BMID000000141723, a genome-scale metabolic model of Neisseria gonorrhoeae (strain NCCP11945): 1 reaction and 1 gene.
The model assigns no subsystems; reactions are grouped by the KEGG pathway of their KEGG reaction, so a group may be only a fragment of its pathway. Arrows are two-way because the pipeline did not curate directions.

- sedoheptulose 7-phosphate(2-) + 1-deoxy-1-imino-D-erythrose 4-phosphate ⇌ 3-amino-3-deoxy-D-fructose 6-phosphate + D-ribose 5-phosphate in the intracellular. sedoheptulose-7-phosphate:D-glyceraldehyde-3-phosphate glycolaldehydetransferase (EC 2.2.1.-, 2.2.1.1), encoded by NGK_0759.

Subsystem: Biosynthesis of ansamycins